AGORA2 Rhizobium leguminosarum bv phaseoli 4292: Pyrimidine catabolism
Organism: Rhizobium leguminosarum bv phaseoli 4292
18 reactions and 15 genes.

1. Cytosine Deaminase (CSND), EC 3.5.4.1
   cytosine + H2O + H+ → Ammonium + uracil  (cytosol)
   Genes: RLEG18_RS0132210 or RLEG18_RS0125885 or RLEG18_RS0132200 or RLEG18_RS0133185

2. Dihydrouracil Dehydrogenase (NADP) (DURAD), EC 1.3.1.2
   5,6-dihydrouracil + NADP+ ⇌ H+ + NADPH + uracil  (cytosol)
   Genes: RLEG18_RS0112910

3. Dihydropyrimidinase (5, 6-Dihydrouracil) (DHPM1), EC 3.5.2.2
   5,6-dihydrouracil + H2O → N-carbamoyl-beta-alaninate + H+  (cytosol)
   Genes: RLEG18_RS0112960 or RLEG18_RS0116700

4. B-Ureidopropionase (UPPN), EC 3.5.1.6
   N-carbamoyl-beta-alaninate + H2O + 2 H+ → beta-alanine + CO2 + Ammonium  (cytosol)
   Genes: RLEG18_RS0112950

5. Dihydropyrimidinase (Dihydrothymine) (DHPM2), EC 3.5.2.2
   5,6-dihydrothymine + H2O → 3-Ureidoisobutyrate + H+  (cytosol)
   Genes: RLEG18_RS0116700 or RLEG18_RS0112960

6. Beta-Ureidopropionase (D-3-Amino-Isobutanoate Forming) (BUP2)
   3-Ureidoisobutyrate + H2O + 2 H+ → D-3-Amino-isobutanoate + CO2 + Ammonium  (cytosol)
   Genes: RLEG18_RS0112950

7. Dihydrothymin Dehydrogenase (NADP) (DURAD2), EC 1.3.1.2
   5,6-dihydrothymine + NADP+ ⇌ H+ + NADPH + Thymine  (cytosol)
   Genes: RLEG18_RS0112910

8. Thymidine Phosphorylase (TMDPP), EC 2.4.2.2, 2.4.2.4
   phosphate + Thymidine ⇌ 2-Deoxy-D-ribose 1-phosphate + Thymine  (cytosol)
   Genes: RLEG18_RS0119120

9. DUTP Diphosphatase (DUTPDP), EC 3.6.1.-, 3.6.1.23, 3.6.1.9
   dUTP + H2O → dUMP + H+ + Diphosphate  (cytosol)
   Genes: RLEG18_RS0119810

10. 5-Nucleotidase (dUMP) (NTD1), EC 3.1.3.5, 3.1.3.89
   dUMP + H2O → Deoxyuridine + phosphate  (cytosol)
   Genes: RLEG18_RS0114455 or RLEG18_RS0104860

11. 5-Methylcytosine aminohydrolase (MCSNAH1r), EC 3.5.4.1
   5-Methylcytosine + H2O + H+ → Ammonium + Thymine  (cytosol)
   Genes: RLEG18_RS0132200 or RLEG18_RS0133185 or RLEG18_RS0132210 or RLEG18_RS0125885

12. 5-Nucleotidase (dCMP) (NTD3), EC 3.1.3.5, 3.1.3.89
   dCMP + H2O → Deoxycytidine + phosphate  (cytosol)
   Genes: RLEG18_RS0114455

13. Deoxycytidine Deaminase (DCYTD), EC 3.5.4.5
   Deoxycytidine + H2O + H+ → Deoxyuridine + Ammonium  (cytosol)
   Genes: RLEG18_RS0119105

14. 5-Nucleotidase (CMP) (NTD4), EC 3.1.3.5, 3.1.3.91
   CMP + H2O → Cytidine + phosphate  (cytosol)
   Genes: RLEG18_RS0114455

15. Cytidine Deaminase (CYTD), EC 3.5.4.5
   Cytidine + H2O + H+ → Ammonium + Uridine  (cytosol)
   Genes: RLEG18_RS0119105

16. 5-Nucleotidase (dTMP) (NTD5), EC 3.1.3.35, 3.1.3.5, 3.1.3.89
   dTMP + H2O → phosphate + Thymidine  (cytosol)
   Genes: RLEG18_RS0114455

17. P1,P4-Bis(5-nucleosyl)-tetraphosphate nucleotidohydrolase (UP4GH), EC 3.6.1.17
   H2O + P1,P4-Bis(5-uridyl) tetraphosphate; UppppU ⇌ 2 H+ + UMP + UTP  (cytosol)
   Genes: RLEG18_RS0105350 or RLEG18_RS0132315

18. 5-Nucleotidase (UMP) (NTD2), EC 3.1.3.5
   H2O + UMP → phosphate + Uridine  (cytosol)
   Genes: RLEG18_RS0114455